One subsystem of Path2Models BMID000000141252, a genome-scale metabolic model of Clostridium novyi (strain NT): 1 reaction and 2 genes.
The model assigns no subsystems; reactions are grouped by the KEGG pathway of their KEGG reaction, so a group may be only a fragment of its pathway. Arrows are two-way because the pipeline did not curate directions.

1. 2-hydroxy-4-isopropenylcyclohexane-1-carboxyl-CoA hydro-lyase, EC 4.2.1.-
   H2O + Perillyl-CoA <=> 2-Hydroxy-4-isopropenylcyclohexane-1-carboxyl-CoA  (intracellular)
   Genes: NT01CX_RS02945 [NT01CX_1463] or NT01CX_RS07365 [NT01CX_2368]

Subsystem: Limonene and pinene degradation